One subsystem of mergedModel (LewisLabUCSD/celegans_reconciliation), a genome-scale metabolic model of Caenorhabditis elegans: 3 reactions.

- 2 Farnesyl diphosphate → presqualene diphosphate + Diphosphate in the cytosol. Farnesyl-diphosphate farnesyltransferase, no gene assigned. Synonyms: Squalene synthase, Presqualene-di-diphosphate synthase, Farnesyltransferase
citations:
- presqualene diphosphate + H+ + Nicotinamide adenine dinucleotide phosphate - reduced → squalene + Diphosphate + Nicotinamide adenine dinucleotide phosphate in the cytosol. squalene synthase, no gene assigned. Synonyms: none
citations:
- squalene + H+ + Nicotinamide adenine dinucleotide phosphate - reduced + O2 → H2O + (S)-2,3-epoxysqualene + Nicotinamide adenine dinucleotide phosphate in the cytosol. RXN909 31 c, no gene assigned. Synonyms: none
citations:

Subsystem: epoxysqualene biosynthesis